One subsystem of organ_specific_metabolic_network_Adipose_Aggregate (cfoguet/cobrafunctions), a genome-scale metabolic model of Homo sapiens: 574 reactions and 378 genes (part 3 of 3).
The model file names no subsystems; reactions are grouped by the subsystem or pathway that their identifiers have in BiGG, VMH, KEGG or MetaCyc, so a group may be only a fragment of its pathway.

387. Ser/Thr Transport (from Golgi to Lysosome)
   Protein-Linked Serine Or Threonine Residue (O-Glycosylation Site) [compartment l] => Protein-Linked Serine Or Threonine Residue (O-Glycosylation Site) [Golgi apparatus]

388. Heptadecanoate Transport into the Mitochondria
   heptadecanoylcarnitine [cytosol] => heptadecanoylcarnitine [mitochondrion]
   Genes: SLC25A20

389. HMR_8475
   deoxycytidine [cytosol] <=> deoxycytidine [mitochondrion]
   Genes: SLC29A1 or SLC29A2

390. Diphosphate Transporter, Peroxisome
   PPi [compartment x] => PPi [cytosol]

391. Diphosphate Transporter, Endoplasmic Reticulum
   PPi [cytosol] <=> PPi [endoplasmic reticulum]

392. Fatty Acid Electroneutral Transport
   Na+ [extracellular space] + oleate [extracellular space] => Na+ [cytosol] + oleate [cytosol]
   Genes: SLC27A6 or SLC27A1 or SLC27A3 or SLC27A4

393. 5, 6, 7, 8-Tetrahydrofolate Transport, Diffusion, Mitochondrial
   THF [cytosol] => THF [mitochondrion]

394. Intracellular Transport of Cortisone
   cortisone [endoplasmic reticulum] <=> cortisone [cytosol]

395. Extracellular Transport of Cortisone
   cortisone [cytosol] <=> cortisone [extracellular space]

396. Ethanol Reversible Transport
   ethanol [extracellular space] => ethanol [cytosol]

397. Transport of Dihydroxyacetone Phosphate into Cytosol
   DHAP [mitochondrion] => DHAP [cytosol]

398. Ornithine Transport via Diffusion (Extracellular to Cytosol)
   ornithine [extracellular space] => ornithine [cytosol]
   Genes: SLC7A2 or SLC38A4 or SLC7A1 or SLC7A3

399. Urea Transport via Facilitate Diffusion
   urea [cytosol] <=> urea [extracellular space]
   Genes: AQP9 or SLC14A2 or SLC14A1

400. Urea, Water Symport
   H2O [cytosol] + urea [cytosol] <=> H2O [extracellular space] + urea [extracellular space]
   Genes: SLC14A2 or SLC14A1

401. Transport of Glycine, Passive, Peroxisomal
   glycine [compartment x] => glycine [cytosol]

402. Transport of D-Glycerate, Diffusion
   glycerate [cytosol] => glycerate [extracellular space]

403. Transport of 26-Hydroxycholesterol, Intracellular
   26-hydroxycholesterol [mitochondrion] <=> 26-hydroxycholesterol [cytosol]

404. Transport of 26-Hydroxycholesterol, Extracellular Space, within Lipoproteins
   26-hydroxycholesterol [cytosol] => 26-hydroxycholesterol [extracellular space]

405. Fatty Acid Intracellular Transport
   (7Z,10Z,13Z,16Z,19Z)-docosapentaenoyl-CoA [cytosol] => (7Z,10Z,13Z,16Z,19Z)-docosapentaenoyl-CoA [compartment x]

406. Transport of Pregnenolone, Mitochondrial
   pregnenolone [mitochondrion] => pregnenolone [cytosol]

407. Transport of Pregnenolone, Endoplasmatic Reticulum
   pregnenolone [cytosol] => pregnenolone [endoplasmic reticulum]

408. Transport of 5Alpha-Androstane-3, 17-Dione, Endoplasmatic Reticulum
   5alpha-androstane-3,17-dione [endoplasmic reticulum] + ATP [cytosol] + H2O [cytosol] => 5alpha-androstane-3,17-dione [cytosol] + ADP [cytosol] + H+ [cytosol] + Pi [cytosol]

409. Free Diffusion
   NH4+ [cytosol] => NH4+ [mitochondrion]
   Genes: RHAG or RHBG or RHCG

410. Diphopshate Transporter, Mitochondrial
   PPi [cytosol] <=> PPi [mitochondrion]

411. Passive Diffusion into Extracellular Space
   sphinganine [extracellular space] <=> sphinganine [cytosol]

412. N-Acetyl-Glucosamine Lysosomal Efflux
   N-acetylglucosamine [compartment l] => N-acetylglucosamine [cytosol]

413. Galactose Efflux from Lysosome
   galactose [compartment l] => galactose [cytosol]

414. Galactose Transport (Uniport)
   galactose [cytosol] <=> galactose [extracellular space]
   Genes: SLC2A3 or SLC2A1 or SLC2A8 or SLC2A2 or SLC2A10

415. Galactose Transport via Sodium Symport
   galactose [extracellular space] + Na+ [extracellular space] => galactose [cytosol] + Na+ [cytosol]
   Genes: SLC5A9

416. Transport of 2-Methyl-3-Hydroxy-Butyrate, Mitochondrial
   2-Methyl-3-Hydroxy-Butyrate [mitochondrion] => 2-Methyl-3-Hydroxy-Butyrate [cytosol]

417. Transport of 2-Methyl-3-Hydroxy-Butyrate, Extracellular
   2-Methyl-3-Hydroxy-Butyrate [cytosol] => 2-Methyl-3-Hydroxy-Butyrate [extracellular space]

418. Transport of 6, 7-Dihydroxy-1, 2, 3, 4-Tetrahydroisoquinoline
   1,2-dehydrosalsolinol [cytosol] => 1,2-dehydrosalsolinol [extracellular space]

419. Phosphate Transporter, Peroxisome
   Pi [compartment x] => Pi [cytosol]

420. Phosphate Transport, Golgi Apparatus
   Pi [Golgi apparatus] => Pi [cytosol]

421. Fatty Acid Intracellular Transport
   (4Z,7Z,10Z,13Z,16Z,19Z)-docosahexaenoyl-CoA [cytosol] <=> (4Z,7Z,10Z,13Z,16Z,19Z)-docosahexaenoyl-CoA [compartment x]

422. ATPS4m
   ADP [mitochondrion] + 3 H+ [compartment i] + Pi [mitochondrion] => ATP [mitochondrion] + 2 H+ [mitochondrion] + H2O [mitochondrion]
   Genes: ATP5F1D and ATP5F1B and ATP5PB and ATP5F1E and ATP5MC2 and ATP5F1A and ATP5MC3 and ATP5PF and ATP5MJ and ATP5MC1 and ATP5F1C and ATP5MG and ATP5PD and ATP5ME and ATP5MK and MT-ATP6 and MT-ATP8 and ATP5MF and ATP5PO

423. Adenosine 3', 5'-Bisphosphate Golgi Transport
   PAP [Golgi apparatus] => PAP [cytosol]

424. Phosphate Transport In/Out via Three Na+ Symporter
   3 Na+ [extracellular space] + Pi [extracellular space] => 3 Na+ [cytosol] + Pi [cytosol]
   Genes: SLC17A2 or SLC17A3 or SLC17A1 or SLC34A1 or SLC17A4 or SLC34A2

425. Transport of 5-S-Methyl-5-Thioadenosine
   5-methylthioadenosine [cytosol] => 5-methylthioadenosine [extracellular space]

426. Transport of Methylmalonate, Mitochondrial
   methylmalonate [cytosol] <=> methylmalonate [mitochondrion]

427. Transport of N-Formimidoyl-L-Glutamate
   N-formimino-L-glutamate [cytosol] <=> N-formimino-L-glutamate [extracellular space]

428. Transport of Orthophosphate
   H+ [extracellular space] + Pi [extracellular space] => H+ [cytosol] + Pi [cytosol]
   Genes: SLC20A1 or SLC20A2

429. Androsterone Intracellular Transport
   androsterone [cytosol] => androsterone [endoplasmic reticulum]

430. AMP Transporter, Peroxisome
   AMP [cytosol] => AMP [compartment x]

431. Fatty Acid Intracellular Transport
   (15Z)-tetracosenoyl-CoA [cytosol] => (15Z)-tetracosenoyl-CoA [compartment x]
   Genes: ABCD1

432. Transport of 5,10-Methylenetetrahydrofolate, Mitochondrial
   5,10-methylene-THF [cytosol] <=> 5,10-methylene-THF [mitochondrion]

433. Phosphate Transport, Endoplasmic Reticulum
   Pi [endoplasmic reticulum] <=> Pi [cytosol]
   Genes: SLC37A4

434. Transport of Butyryl Carnitine into the Extra Cellular Space
   O-butanoylcarnitine [cytosol] => O-butanoylcarnitine [extracellular space]

435. Ceramide Diffusion
   ceramide pool [extracellular space] <=> ceramide pool [cytosol]

436. Mitochondrial Carrier (Mc) Tcdb:2.A.29.21.1
   GDP [cytosol] + GTP [mitochondrion] <=> GDP [mitochondrion] + GTP [cytosol]
   Genes: ALDH3A1 or ALDH3B2 or ALDH1A3

437. Fatty Acid Transport via Diffusion
   EPA [extracellular space] => EPA [cytosol]
   Genes: SLC27A6 or FABP3 or SLC27A1 or CD36 or SLC27A3 or FABP2 or FABP1 or FABP7 or FABP5 or SLC27A4 or FABP6 or FABP4 or FABP12 or FABP9

438. Transport of 2-Methylcrotonoyl Coenzyme A into Cytosol
   tiglyl-CoA [mitochondrion] => tiglyl-CoA [cytosol]
   Genes: DBI

439. Fatty Acid Intracellular Transport
   (7Z,10Z,13Z,16Z)-docosatetraenoyl-CoA [cytosol] => (7Z,10Z,13Z,16Z)-docosatetraenoyl-CoA [compartment x]

440. Diffusion of S-Adenosyl-L-Methionine
   SAM [cytosol] => SAM [mitochondrion]
   Genes: SLC25A26

441. HMR_9672
   fatty acid pool [compartment l] => fatty acid pool [cytosol]

442. Lipid, Flip-Flop Intracellular Transport
   farnesyl-PP [compartment x] <=> farnesyl-PP [endoplasmic reticulum]

443. Transport of Farnesyl Diphosphate into the Endoplasmic Reticulum
   farnesyl-PP [cytosol] <=> farnesyl-PP [endoplasmic reticulum]

444. Lipid, Flip-Flop Intracellular Transport
   farnesyl-PP [compartment x] <=> farnesyl-PP [cytosol]

445. Transport of Elaidic Carnitine by Diffusion
   (9E)-octadecenoylcarnitine [cytosol] <=> (9E)-octadecenoylcarnitine [extracellular space]

446. CO2 Transporter via Diffusion
   CO2 [cytosol] => CO2 [extracellular space]

447. Hydroxylated Testosterone Transport
   6beta-hydroxytestosterone [endoplasmic reticulum] => 6beta-hydroxytestosterone [cytosol]

448. Hydroxylated Testosterone Transport
   6beta-hydroxytestosterone [cytosol] => 6beta-hydroxytestosterone [extracellular space]

449. Deoxycytidine Transport via Diffusion
   deoxycytidine [cytosol] <=> deoxycytidine [extracellular space]
   Genes: SLC29A1 or SLC29A2

450. Transport of Lathosterol, Diffusion
   lathosterol [cytosol] <=> lathosterol [extracellular space]

451. Transport to Extracellular Space
   fructose-1,6-bisphosphate [cytosol] <=> fructose-1,6-bisphosphate [extracellular space]

452. Fatty Acid Electroneutral Transport
   eicosanoate [extracellular space] + Na+ [extracellular space] => eicosanoate [cytosol] + Na+ [cytosol]
   Genes: SLC27A6 or SLC27A1 or SLC27A3 or SLC27A4

453. Blood Group Intracellular Transport
   IV3Neu5Ac,III4Fuc-Lc4Cer [Golgi apparatus] => IV3Neu5Ac,III4Fuc-Lc4Cer [cytosol]

454. Blood Group Intracellular Transport
   IV3Neu5Ac,III4Fuc-Lc4Cer [cytosol] => IV3Neu5Ac,III4Fuc-Lc4Cer [extracellular space]

455. Major Facilitator (Mfs) Tcdb:2.A.1.4.5
   glucose-6-phosphate [cytosol] + Pi [endoplasmic reticulum] => glucose-6-phosphate [endoplasmic reticulum] + Pi [cytosol]
   Genes: SLC37A4

456. Sodium Proton Antiporter (H:Na Is 1:1)
   H+ [cytosol] + Na+ [extracellular space] => H+ [extracellular space] + Na+ [cytosol]
   Genes: SLC9A3 or SLC9A1 or SLC9A2 or SLC9A5 or SLC9A4 or SLC9A9

457. Transport of Ammonium ion
   NH4+ [cytosol] <=> NH4+ [extracellular space]
   Genes: RHAG

458. ADP/ATP Transporter, Mitochondrial
   ADP [cytosol] + ATP [mitochondrion] <=> ADP [mitochondrion] + ATP [cytosol]
   Genes: SLC25A5 or SLC25A4 or ENSG00000169100

459. ATP Transporter, Peroxisomal
   ATP [compartment x] => ATP [cytosol]

460. O2 Transport (Diffusion)
   O2 [extracellular space] => O2 [cytosol]

461. 3'-Phosphoadenylyl Sufate Golgi Transport
   PAPS [cytosol] => PAPS [Golgi apparatus]
   Genes: SLC35B2

462. Transport of Iron (Fe2+), Mitochondrial
   Fe2+ [cytosol] + H+ [compartment i] => Fe2+ [mitochondrion] + H+ [mitochondrion]

463. Transport of 3-Hydroxypropionate, Mitochondrial
   hydracrylate [cytosol] <=> hydracrylate [mitochondrion]

464. Htm
   H+ [cytosol] => H+ [mitochondrion]
   Genes: SLC25A14 or UCP1 or SLC25A27 or UCP3 or UCP2

465. Proton Diffusion, Golgi Apparatus
   H+ [Golgi apparatus] => H+ [cytosol]

466. Corticosterone Intracellular Transport
   corticosterone [mitochondrion] => corticosterone [cytosol]

467. Corticosterone Transport
   corticosterone [cytosol] => corticosterone [extracellular space]

468. Transport of N-Acetyl-L-Asparagine
   N-acetyl-L-asparagine [cytosol] <=> N-acetyl-L-asparagine [extracellular space]

469. Transport Reaction
   xanthurenate [cytosol] => xanthurenate [extracellular space]

470. Free Diffusion
   acetone [mitochondrion] => acetone [extracellular space]

471. Ce2512Te
   cis-erucic acid [extracellular space] => cis-erucic acid [cytosol]
   Genes: SLC27A6 or FABP3 or SLC27A1 or CD36 or SLC27A3 or FABP2 or FABP1 or FABP7 or FABP5 or SLC27A4 or FABP6 or FABP4 or FABP12 or FABP9

472. Mitochondrial Carrier (Mc) Tcdb:2.A.29.20.1
   AMP [compartment x] + ATP [cytosol] => AMP [cytosol] + ATP [compartment x]
   Genes: SLC25A17

473. HMR_6385
   UDP-galactose [cytosol] + UMP [endoplasmic reticulum] => UDP-galactose [endoplasmic reticulum] + UMP [cytosol]
   Genes: SLC35A2

474. Glucuronidated Compound Transport
   estradiol-17beta 3-glucuronide [endoplasmic reticulum] => estradiol-17beta 3-glucuronide [cytosol]
   Genes: SLCO1A2 or SLCO4A1 or SLCO1B3 or SLCO1B1 or SLCO1C1

475. Fatty Acid Electroneutral Transport
   DHA [extracellular space] + Na+ [extracellular space] => DHA [cytosol] + Na+ [cytosol]
   Genes: SLC27A6 or SLC27A1 or SLC27A3 or SLC27A4

476. 11-Deoxycorticosterone Intracellular Transport
   11-deoxycorticosterone [endoplasmic reticulum] => 11-deoxycorticosterone [cytosol]

477. 11-Deoxycorticosterone Intracellular Transport
   11-deoxycorticosterone [cytosol] => 11-deoxycorticosterone [mitochondrion]

478. K Transport
   H+ [cytosol] + K+ [extracellular space] <=> H+ [extracellular space] + K+ [cytosol]

479. Heparan Sulfate Transport, Golgi to Extracellular
   heparan sulfate proteoglycan [Golgi apparatus] => heparan sulfate proteoglycan [extracellular space]

480. 27 Hydroxy Cholesterol Transport
   26-hydroxycholesterol [mitochondrion] => 26-hydroxycholesterol [endoplasmic reticulum]

481. 2-Methylcitrate Transport via Diffusion
   2-methylcitrate [cytosol] => 2-methylcitrate [extracellular space]

482. Assumed Passive Diffusion into Extracellular Space
   S-adenosylmethioninamine [extracellular space] => S-adenosylmethioninamine [cytosol]

483. Transport of O-Octadecanoyl-R-Carnitine
   stearoylcarnitine [extracellular space] <=> stearoylcarnitine [cytosol]

484. C180 Transport into the Mitochondria
   stearoylcarnitine [cytosol] => stearoylcarnitine [mitochondrion]
   Genes: SLC25A20

485. 3, 4-Dihydroxy-L-Phenylalanine Transport
   L-dopa [cytosol] <=> L-dopa [extracellular space]
   Genes: SLC16A10

486. Transport of O-Phospho-L-Serine, Diffusion
   3-phosphoserine [cytosol] <=> 3-phosphoserine [extracellular space]

487. Transport of Tiglyl Carnitine into the Extra Cellular Fluid
   Tiglyl Carnitine [cytosol] => Tiglyl Carnitine [extracellular space]

488. Transport of Succinic Semialdehyde, Mitochondrial
   ecgonine-methyl ester [endoplasmic reticulum] => ecgonine-methyl ester [cytosol]

489. Transport of Succinic Semialdehyde, Extracellular Space
   ecgonine-methyl ester [cytosol] => ecgonine-methyl ester [extracellular space]

490. Hydrogen Peroxide Transport via Diffusion
   H2O2 [cytosol] <=> H2O2 [extracellular space]

491. Utilized Transport
   ADP [compartment x] + ATP [cytosol] => ADP [cytosol] + ATP [compartment x]
   Genes: NME1-NME2 or NME3 or NME4 or NME5 or NME7 or AK9 or NME6 or NME1 or NME2

492. V-Type ATPase, H+ Transporting, Lysosomal
   ATP [cytosol] + H2O [cytosol] => ADP [cytosol] + H+ [compartment l] + Pi [cytosol]
   Genes: ((ATP6V0A4 and ATP6V0E1 and ATP6V0B and ATP6V0D2 and ATP6V0C) or (ATP6V0E1 and ATP6V0B and ATP6V0D2 and ATP6V0A2 and ATP6V0C) or (ATP6V0A4 and ATP6V0E1 and ATP6V0B and ATP6V0D1 and ATP6V0C) or (ATP6V0A1 and ATP6V0E1 and ATP6V0B and ATP6V0D2 and ATP6V0C) or (ATP6V0A1 and ATP6V0E1 and ATP6V0B and ATP6V0D1 and ATP6V0C) or (TCIRG1 and ATP6V0E1 and ATP6V0B and ATP6V0D1 and ATP6V0C) or (ATP6V0E1 and ATP6V0B and ATP6V0D1 and ATP6V0A2 and ATP6V0C) or (TCIRG1 and ATP6V0E1 and ATP6V0B and ATP6V0D2 and ATP6V0C)) and ((ATP6V1H and ATP6V1D and ATP6V1A and ATP6V1F and ATP6V1G1 and ATP6V1B2 and ATP6V1C1 and ATP6V1E2) or (ATP6V1H and ATP6V1D and ATP6V1A and ATP6V1B1 and ATP6V1F and ATP6V1G1 and ATP6V1C1 and ATP6V1E2) or (ATP6V1H and ATP6V1D and ATP6V1A and ATP6V1F and ATP6V1G1 and ATP6V1C2 and ATP6V1B2 and ATP6V1E2) or (ATP6V1H and ATP6V1D and ATP6V1A and ATP6V1F and ATP6V1E1 and ATP6V1G1 and ATP6V1B2 and ATP6V1C1) or (ATP6V1H and ATP6V1D and ATP6V1A and ATP6V1B1 and ATP6V1F and ATP6V1E1 and ATP6V1G1 and ATP6V1C1) or (ATP6V1H and ATP6V1D and ATP6V1A and ATP6V1F and ATP6V1B2 and ATP6V1C1 and ATP6V1G2 and ATP6V1E2) or (ATP6V1H and ATP6V1D and ATP6V1A and ATP6V1F and ATP6V1C2 and ATP6V1B2 and ATP6V1G2 and ATP6V1E2) or (ATP6V1H and ATP6V1D and ATP6V1A and ATP6V1F and ATP6V1E1 and ATP6V1B2 and ATP6V1C1 and ATP6V1G2) or (ATP6V1H and ATP6V1D and ATP6V1A and ATP6V1B1 and ATP6V1F and ATP6V1E1 and ATP6V1G3 and ATP6V1C1) or (ATP6V1H and ATP6V1D and ATP6V1A and ATP6V1F and ATP6V1C2 and ATP6V1B2 and ATP6V1G3 and ATP6V1E2) or (ATP6V1H and ATP6V1D and ATP6V1A and ATP6V1B1 and ATP6V1F and ATP6V1E1 and ATP6V1C2 and ATP6V1G2) or (ATP6V1H and ATP6V1D and ATP6V1A and ATP6V1B1 and ATP6V1F and ATP6V1C2 and ATP6V1G2 and ATP6V1E2) or (ATP6V1H and ATP6V1D and ATP6V1A and ATP6V1B1 and ATP6V1F and ATP6V1E1 and ATP6V1C1 and ATP6V1G2) or (ATP6V1H and ATP6V1D and ATP6V1A and ATP6V1F and ATP6V1B2 and ATP6V1G3 and ATP6V1C1 and ATP6V1E2) or (ATP6V1H and ATP6V1D and ATP6V1A and ATP6V1F and ATP6V1E1 and ATP6V1B2 and ATP6V1G3 and ATP6V1C1) or (ATP6V1H and ATP6V1D and ATP6V1A and ATP6V1B1 and ATP6V1F and ATP6V1C1 and ATP6V1G2 and ATP6V1E2) or (ATP6V1H and ATP6V1D and ATP6V1A and ATP6V1B1 and ATP6V1F and ATP6V1G3 and ATP6V1C1 and ATP6V1E2) or (ATP6V1H and ATP6V1D and ATP6V1A and ATP6V1F and ATP6V1E1 and ATP6V1C2 and ATP6V1B2 and ATP6V1G3) or (ATP6V1H and ATP6V1D and ATP6V1A and ATP6V1F and ATP6V1E1 and ATP6V1C2 and ATP6V1B2 and ATP6V1G2) or (ATP6V1H and ATP6V1D and ATP6V1A and ATP6V1B1 and ATP6V1F and ATP6V1E1 and ATP6V1C2 and ATP6V1G3) or (ATP6V1H and ATP6V1D and ATP6V1A and ATP6V1B1 and ATP6V1F and ATP6V1C2 and ATP6V1G3 and ATP6V1E2) or (ATP6V1H and ATP6V1D and ATP6V1A and ATP6V1B1 and ATP6V1F and ATP6V1G1 and ATP6V1C2 and ATP6V1E2) or (ATP6V1H and ATP6V1D and ATP6V1A and ATP6V1B1 and ATP6V1F and ATP6V1E1 and ATP6V1G1 and ATP6V1C2) or (ATP6V1H and ATP6V1D and ATP6V1A and ATP6V1F and ATP6V1E1 and ATP6V1G1 and ATP6V1C2 and ATP6V1B2))

493. Proton Diffusion
   H+ [extracellular space] <=> H+ [cytosol]

494. Diffusion of Putriscine into the Endothelial Cells
   putrescine [extracellular space] <=> putrescine [cytosol]

495. Fatty Acid Electroneutral Transport
   adrenic acid [extracellular space] + Na+ [extracellular space] => adrenic acid [cytosol] + Na+ [cytosol]
   Genes: SLC27A6 or SLC27A1 or SLC27A3 or SLC27A4

496. Fatty Acid Transport via Diffusion
   DPA [extracellular space] => DPA [cytosol]
   Genes: SLC27A6 or FABP3 or SLC27A1 or CD36 or SLC27A3 or FABP2 or FABP1 or FABP7 or FABP5 or SLC27A4 or FABP6 or FABP4 or FABP12 or FABP9

497. Transport by Monocarboxylate Transporter-2 into Extracellular Space
   2-oxobutyrate [extracellular space] + H+ [extracellular space] <=> 2-oxobutyrate [cytosol] + H+ [cytosol]
   Genes: SLC16A7

498. Tcdb:2.A.1.13.5 Tcdb:2.A.1.13.1
   2-oxobutyrate [cytosol] + H+ [cytosol] => 2-oxobutyrate [mitochondrion] + H+ [mitochondrion]
   Genes: SLC16A8 or SLC16A6 or SLC16A7 or SLC16A3 or SLC16A1 or SLC16A4 or SLC16A5

499. Tcdb:2.A.1.13.5 Tcdb:2.A.1.13.1
   2-oxobutyrate [mitochondrion] + H+ [compartment i] => 2-oxobutyrate [cytosol] + H+ [mitochondrion]
   Genes: SLC16A8 or SLC16A6 or SLC16A7 or SLC16A3 or SLC16A1 or SLC16A4 or SLC16A5

500. Xyl-L-Ser (Protein) Transport from Endoplasmic Reticulum to Golgi Apparatus
   Xyl-L-Ser-[protein] [endoplasmic reticulum] => Xyl-L-Ser-[protein] [Golgi apparatus]

501. Uridine Faciliated Transport in Cytosol
   uridine [cytosol] <=> uridine [extracellular space]
   Genes: SLC29A1 or SLC29A2

502. Transport of Isocitrate
   isocitrate [extracellular space] <=> isocitrate [cytosol]

503. Mitochondrial Carrier (Mc) Tcdb:2.A.29.7.2
   cis-aconitate [cytosol] + isocitrate [mitochondrion] <=> cis-aconitate [mitochondrion] + isocitrate [cytosol]
   Genes: SLC25A1

504. Mitochondrial Carrier (Mc) Tcdb:2.A.29.7.2
   cis-aconitate [cytosol] + citrate [mitochondrion] <=> cis-aconitate [mitochondrion] + citrate [cytosol]
   Genes: SLC25A1

505. Mitochondrial Carrier (Mc) Tcdb:2.A.29.7.2
   citrate [cytosol] + H+ [cytosol] + succinate [mitochondrion] => citrate [mitochondrion] + H+ [mitochondrion] + succinate [cytosol]
   Genes: SLC25A1

506. Citrate Transport, Mitochondrial
   citrate [cytosol] + malate [mitochondrion] <=> citrate [mitochondrion] + malate [cytosol]
   Genes: SLC25A1

507. Alpha-Ketoglutarate/Malate Transporter
   AKG [cytosol] + malate [mitochondrion] <=> AKG [mitochondrion] + malate [cytosol]
   Genes: SLC25A11

508. Malate Transport, Mitochondrial
   malate [cytosol] + Pi [mitochondrion] <=> malate [mitochondrion] + Pi [cytosol]
   Genes: SLC25A10

509. Transport of Malate via Oxal Acetate Antiport, Mitochondrial
   malate [mitochondrion] + OAA [cytosol] => malate [cytosol] + OAA [mitochondrion]

510. Transport of L-Malate
   malate [extracellular space] <=> malate [cytosol]

511. Succinate Transport via Sodium Symport
   2 Na+ [cytosol] + succinate [cytosol] => 2 Na+ [extracellular space] + succinate [extracellular space]
   Genes: SLC13A2

512. Citrate Transport, Mitochondrial
   citrate [cytosol] + PEP [mitochondrion] => citrate [mitochondrion] + PEP [cytosol]
   Genes: SLC25A1

513. Mitochondrial Carrier (Mc) Tcdb:2.A.29.7.2
   H+ [cytosol] + isocitrate [cytosol] + succinate [mitochondrion] => H+ [mitochondrion] + isocitrate [mitochondrion] + succinate [cytosol]
   Genes: SLC25A1

514. Intracellular Transport
   CDP-diacylglycerol-LD-PI pool [mitochondrion] => CDP-diacylglycerol-LD-PI pool [cytosol]

515. Dehydroascorbate Transport (Uniport)
   dehydroascorbic acid [extracellular space] => dehydroascorbic acid [cytosol]
   Genes: SLC2A3 or SLC2A1 or SLC2A4

516. Fatty Acid Transport via Diffusion
   cerotic acid [extracellular space] => cerotic acid [cytosol]
   Genes: SLC27A6 or FABP3 or SLC27A1 or CD36 or SLC27A3 or FABP2 or FABP1 or FABP7 or FABP5 or SLC27A4 or FABP6 or FABP4 or FABP12 or FABP9

517. Transport of NADPH, Endoplasmic Reticulum
   NADPH [cytosol] => NADPH [endoplasmic reticulum]

518. Fatty Acid Transport via Diffusion
   DHA [extracellular space] => DHA [cytosol]
   Genes: SLC27A6 or FABP3 or SLC27A1 or CD36 or SLC27A3 or FABP2 or FABP1 or FABP7 or FABP5 or SLC27A4 or FABP6 or FABP4 or FABP12 or FABP9

519. Transport of 5, 6-Dihydrouracil, Diffusion
   5,6-Dihydrouracil [cytosol] <=> 5,6-Dihydrouracil [extracellular space]

520. Transport of 5, 6-Dihydrouracil, Sodium Symport
   5,6-Dihydrouracil [cytosol] + Na+ [cytosol] <=> 5,6-Dihydrouracil [extracellular space] + Na+ [extracellular space]

521. Triacylglycerol Transport
   TAG-LD pool [cytosol] => TAG-LD pool [extracellular space]

522. Transport of Tetradecenoate (N-C14:1), Diffusion
   (9E)-tetradecenoic acid [cytosol] => (9E)-tetradecenoic acid [extracellular space]
   Genes: SLC27A6 or FABP3 or SLC27A1 or CD36 or SLC27A3 or FABP2 or FABP1 or FABP7 or FABP5 or SLC27A4 or FABP6 or FABP4 or FABP12 or FABP9

523. Transport of Lauroyl Carnitine into Extra Cellular Space
   Lauroyl Carnitine [cytosol] => Lauroyl Carnitine [extracellular space]

524. L-Tyrosine Transport
   tyrosine [cytosol] <=> tyrosine [extracellular space]
   Genes: (SLC7A8 and SLC3A2) or SLC7A2 or SLC7A5 or SLC16A10 or SLC36A1 or SLC7A1 or SLC43A1 or SLC7A7 or SLC7A3 or SLC43A2

525. Transport of S-Adenosyl-L-Methionine, Paracellular Transport
   SAM [cytosol] <=> SAM [extracellular space]

526. Isopentenyl Diphosphate Transport, Peroxisomal
   isopentenyl-pPP [compartment x] => isopentenyl-pPP [cytosol]

527. 5-Aminolevulinate Mitochondrial Transport
   5-aminolevulinate [mitochondrion] => 5-aminolevulinate [cytosol]

528. Transport of 5-Amino-4-Oxopentanoate, Proton Symport
   5-aminolevulinate [cytosol] + 2 H+ [cytosol] <=> 5-aminolevulinate [extracellular space] + 2 H+ [extracellular space]

529. H2O Endoplasmic Reticulum Transport
   H2O [cytosol] <=> H2O [endoplasmic reticulum]

530. Galactocerebroside Intracellular Transport
   D-galactosyl-N-acylsphingosine [cytosol] => D-galactosyl-N-acylsphingosine [Golgi apparatus]

531. Transport of Maltotetraose, Reversible
   maltotetraose [extracellular space] => maltotetraose [cytosol]

532. Cholesterol Precursor Intracellular Transport
   provitamin D3 [endoplasmic reticulum] => provitamin D3 [cytosol]

533. CO2 Endoplasmic Reticular Transport via Diffusion
   CO2 [endoplasmic reticulum] => CO2 [cytosol]

534. Adipocytes_MAR04874
   NH3 [cytosol] <=> NH3 [mitochondrion]

535. Transport of Guanosine-5'-Diphosphate-L-Fucose via CMP Antiport, Golgi Apparatus
   GDP-L-fucose [cytosol] + GMP [Golgi apparatus] => GDP-L-fucose [Golgi apparatus] + GMP [cytosol]
   Genes: SLC35C1

536. Transport of GMP, Golgi Apparatus
   GMP [cytosol] => GMP [Golgi apparatus]

537. L-Ascorbate Transport via Facilitated Diffusion
   ascorbate [cytosol] => ascorbate [extracellular space]

538. L-Ascorbate Transport via Proton Symport
   ascorbate [extracellular space] + Na+ [extracellular space] => ascorbate [cytosol] + Na+ [cytosol]
   Genes: SLC23A2 or SLC23A1

539. Secretion of Noradrenaline  via Secretory Vesicle (ATP Driven)
   ATP [cytosol] + H2O [cytosol] + noradrenaline [cytosol] => ADP [cytosol] + H+ [cytosol] + noradrenaline [extracellular space] + Pi [cytosol]
   Genes: SLC18A1 or SLC18A2

540. Transport of Norepinephrine  via Sodium Symport (1:2), Reversible
   2 Na+ [extracellular space] + noradrenaline [extracellular space] => 2 Na+ [cytosol] + noradrenaline [cytosol]
   Genes: SLC6A2 or SLC6A3

541. Adenosine Transport (1:2 Na/Adn Symport)
   adenosine [extracellular space] + 2 Na+ [extracellular space] => adenosine [cytosol] + 2 Na+ [cytosol]
   Genes: SLC28A3

542. Adenosine Faciliated Transport in Cytosol
   adenosine [cytosol] <=> adenosine [extracellular space]
   Genes: SLC29A1 or SLC29A4 or SLC29A2

543. Secretion of Dopamine via Secretory Vesicle (ATP Driven)
   ATP [cytosol] + dopamine [cytosol] + H2O [cytosol] => ADP [cytosol] + dopamine [extracellular space] + H+ [cytosol] + Pi [cytosol]
   Genes: SLC18A1 or SLC18A2

544. Transport of Dopamine  via Sodium Symport (1:2), Reversible
   dopamine [extracellular space] + 2 Na+ [extracellular space] => dopamine [cytosol] + 2 Na+ [cytosol]
   Genes: SLC6A2 or SLC6A3

545. Transport of Phylloquinone
   ATP [cytosol] + H2O [cytosol] + phylloquinone [extracellular space] => ADP [cytosol] + H+ [cytosol] + phylloquinone [cytosol] + Pi [cytosol]

546. Transport of Vitamin K into Lymph
   phylloquinone [cytosol] => phylloquinone [extracellular space]

547. Fatty Acid Electroneutral Transport
   lignocerate [extracellular space] + Na+ [extracellular space] => lignocerate [cytosol] + Na+ [cytosol]
   Genes: SLC27A6 or SLC27A1 or SLC27A3 or SLC27A4

548. Fatty Acid Transport via Diffusion
   lignocerate [cytosol] => lignocerate [extracellular space]
   Genes: SLC27A6 or FABP3 or SLC27A1 or CD36 or SLC27A3 or FABP2 or FABP1 or FABP7 or FABP5 or SLC27A4 or FABP6 or FABP4 or FABP12 or FABP9

549. Lignocerate Transport by FATP
   ATP [cytosol] + CoA [cytosol] + lignocerate [extracellular space] => AMP [cytosol] + PPi [cytosol] + tetracosanoyl-CoA [cytosol]
   Genes: SLC27A1 or SLC27A2

550. Transport of Lignocericyl Coenzyme A from Cytosol to Peroxisome.
   ATP [cytosol] + H2O [cytosol] + tetracosanoyl-CoA [cytosol] => ADP [cytosol] + H+ [cytosol] + Pi [cytosol] + tetracosanoyl-CoA [compartment x]
   Genes: ABCD1 and ABCD2

551. Fatty Acid Intracellular Transport
   tetracosanoyl-CoA [cytosol] <=> tetracosanoyl-CoA [compartment x]
   Genes: ABCD1

552. (R)-Lactate:Ferricytochrome-C 2-Oxidoreductase
   D-lactate [cytosol] + 2 ferricytochrome C [mitochondrion] => 2 ferrocytochrome C [mitochondrion] + 2 H+ [cytosol] + pyruvate [cytosol]
   Genes: LDHD or CYB5D1

553. CYOOm2
   4 ferrocytochrome C [mitochondrion] + 8 H+ [mitochondrion] + O2 [mitochondrion] => 4 ferricytochrome C [mitochondrion] + 4 H+ [compartment i] + 2 H2O [mitochondrion]
   Genes: COX6A1 and COX7A2 and COX6B1 and COX7C and COX4I2 and COX4I1 and COX7B and COX5B and COX6A2 and COX6B2 and COX7A1 and COX6C and COX7B2 and COX8A and COX5A and COX8C and MT-CO2 and MT-CO1 and MT-CO3

554. CYOR_u10m
   2 ferricytochrome C [mitochondrion] + 2 H+ [mitochondrion] + ubiquinol [mitochondrion] => 2 ferrocytochrome C [mitochondrion] + 4 H+ [compartment i] + ubiquinone [mitochondrion]
   Genes: UQCRC1 and UQCR11 and UQCRC2 and UQCRB and UQCRQ and UQCRFS1 and UQCRH and CYC1 and UQCR10 and MT-CYB

555. CYOOm3i
   4 ferrocytochrome C [mitochondrion] + 7.92 H+ [mitochondrion] + O2 [mitochondrion] => 4 ferricytochrome C [mitochondrion] + 4 H+ [compartment i] + 1.96 H2O [mitochondrion] + 0.02 O2- [mitochondrion]
   Genes: COX6A1 and COX7A2 and COX6B1 and COX7C and COX4I2 and COX4I1 and COX7B and COX5B and COX6A2 and COX6B2 and COX7A1 and COX6C and COX7B2 and COX8A and COX5A and COX8C and MT-CO2 and MT-CO1 and MT-CO3

556. Transport of peroxide Anion via Diffusion, Mitochondrial
   O2- [mitochondrion] => O2- [cytosol]

557. Transport of peroxide Anion via Diffusion, Peroxisomal
   O2- [cytosol] => O2- [compartment x]

558. Transport of peroxide Anion via Diffusion, Extracellular
   O2- [cytosol] => O2- [extracellular space]

559. Sterol Carrier Protein 2
   phytanoyl-CoA [compartment x] => phytanoyl-CoA [cytosol]
   Genes: SCP2

560. Transport of Phytanoylcoa from Cytosol to Peroxisomes.
   ATP [cytosol] + H2O [cytosol] + phytanoyl-CoA [cytosol] => ADP [cytosol] + H+ [cytosol] + phytanoyl-CoA [compartment x] + Pi [cytosol]
   Genes: ABCD3

561. Transport of Docosapentenoylcoa into Peroxisomes.
   (4Z,7Z,10Z,13Z,16Z)-docosapentaenoyl-CoA [cytosol] + ATP [cytosol] + H2O [cytosol] => (4Z,7Z,10Z,13Z,16Z)-docosapentaenoyl-CoA [compartment x] + ADP [cytosol] + H+ [cytosol] + Pi [cytosol]
   Genes: ABCD1 and ABCD2

562. Fatty Acid Intracellular Transport
   (4Z,7Z,10Z,13Z,16Z)-docosapentaenoyl-CoA [compartment x] => (4Z,7Z,10Z,13Z,16Z)-docosapentaenoyl-CoA [cytosol]

563. Neurotransmitter:Sodium Symporter (Nss) Tcdb:2.A.22.3.4
   creatine [cytosol] => creatine [extracellular space]
   Genes: SLC6A8

564. Creatine Transport (Sodium Symport) (2:1)
   creatine [extracellular space] + 2 Na+ [extracellular space] => creatine [cytosol] + 2 Na+ [cytosol]
   Genes: SLC6A8

565. Transport of 11-Cis-Eicosenoate, Active
   ATP [cytosol] + cis-gondoic acid [extracellular space] + H2O [cytosol] => ADP [cytosol] + cis-gondoic acid [cytosol] + H+ [cytosol] + Pi [cytosol]
   Genes: SLC27A5 or SLC27A6 or SLC27A1 or SLC27A2 or SLC27A3 or SLC27A4

566. Transport of 11-Cis-Eicosenoate
   ATP [cytosol] + cis-gondoic acid [cytosol] + H2O [cytosol] => ADP [cytosol] + cis-gondoic acid [extracellular space] + H+ [cytosol] + Pi [cytosol]
   Genes: ABCA1

567. Transport of 15-Hydroxy- (8Z, 11Z, 13E)-Eicosatrienoate, Active
   15(S)-HETrE [extracellular space] + ATP [cytosol] + H2O [cytosol] => 15(S)-HETrE [cytosol] + ADP [cytosol] + H+ [cytosol] + Pi [cytosol]
   Genes: SLC27A5 or SLC27A6 or SLC27A1 or SLC27A2 or SLC27A3 or SLC27A4

568. Transport of 15-Hydroxy- (8Z, 11Z, 13E)-Eicosatrienoate, Active Transport
   15(S)-HETrE [cytosol] + ATP [cytosol] + H2O [cytosol] => 15(S)-HETrE [extracellular space] + ADP [cytosol] + H+ [cytosol] + Pi [cytosol]

569. Ca ATPase
   ATP [cytosol] + Ca2+ [cytosol] + H2O [cytosol] => ADP [cytosol] + Ca2+ [extracellular space] + H+ [extracellular space] + Pi [cytosol]
   Genes: ATP2B4 or ATP2B3 or ATP2B1 or ATP2B2

570. Calcium (Ca+2) Transport via Diffusion (Extracellular to Cytosol)
   Ca2+ [extracellular space] => Ca2+ [cytosol]

571. Transport of Pristanoyl Coenzyme A, Peroxisomal
   Pristanoyl Coenzyme A [compartment x] => Pristanoyl Coenzyme A [cytosol]

572. Transport of Pristanoylcoa from Cytosol to Peroxisomes.
   ATP [cytosol] + H2O [cytosol] + Pristanoyl Coenzyme A [cytosol] => ADP [cytosol] + H+ [cytosol] + Pi [cytosol] + Pristanoyl Coenzyme A [compartment x]
   Genes: ABCD3

573. Choline, Sodium Symport
   choline [extracellular space] + Na+ [extracellular space] => choline [cytosol] + Na+ [cytosol]
   Genes: SLC5A7

574. Choline Uniport
   choline [cytosol] <=> choline [extracellular space]
   Genes: SLC44A1 or SLC22A2 or SLC44A2 or SLC44A5 or SLC44A3 or SLC22A1 or SLC22A5 or SLC44A4

Subsystem: Transport